GCF_000203855.3_ASM20385v3_genomic (zimmmermann-kogadeeva-group/GEMsembler): toluene degradation to benzoate
Organism: an organism or community that the file does not name
14 reactions and 5 genes.

- H2O + NAD + p-Hydroxybenzaldehyde <-> 2 H+ + NADH + 4-Hydroxybenzoate in the cytosol. 4-hydroxybenzaldehyde:NAD+ oxidoreductase (EC 1.2.1.28), no gene assigned.
- NAD + Phenylcarbinol <-> H+ + NADH + Benzaldehyde in the cytosol. Aromatic alcohol:NAD+ oxidoreductase (EC 1.1.1.90), encoded by NC_004567.2_2716261_2715167.
- H2O + NAD + Benzaldehyde <-> 2 H+ + NADH + Benzoate in the cytosol. Benzaldehyde:NAD+ oxidoreductase (EC 1.2.1.28), no gene assigned.
- H+ + NADH + Cyclohexanone <-> NAD + Hexalin in the cytosol. cyclohexanol:NAD+ oxidoreductase (EC 1.1.1.90), encoded by NC_004567.2_2716261_2715167 or NC_004567.2_2696694_2697449.
- NAD + 2-phenylethanol <-> H+ + NADH + alpha-Tolualdehyde in the cytosol. Phenylethylalcohol:NAD+ oxidoreductase (EC 1.1.1.1), encoded by NC_004567.2_3285168_3282628 or NC_004567.2_2716261_2715167.
- NAD + Tyrosol <-> H+ + NADH + 4-Hydroxyphenylacetaldehyde in the cytosol. 4-Hydroxyphenylethanol:NAD+ oxidoreductase (EC 1.1.1.1), encoded by NC_004567.2_3285168_3282628 or NC_004567.2_2716261_2715167.
- NAD + p-Cumic alcohol <-> H+ + NADH + Cuminaldehyde in the cytosol. p-Cumic alcohol:NAD+ oxidoreductase (EC 1.1.1.90), encoded by NC_004567.2_2716261_2715167.
- NAD + 4-Tolylcarbinol <-> H+ + NADH + p-Tolualdehyde in the cytosol. 4-Methylbenzyl alcohol:NAD+ oxidoreductase (EC 1.1.1.90), encoded by NC_004567.2_2716261_2715167.
- H2O + NADP + p-Tolualdehyde <-> 2 H+ + NADPH + Toluate in the cytosol. p-Methylbenzaldehyde:NADP+ oxidoreductase (EC 1.2.1.28), encoded by NC_004567.2_2751340_2752707 or NC_004567.2_47257_48570.
- NAD + 3-methylbenzylalcohol <-> H+ + NADH + m-Tolualdehyde in the cytosol. Benzyl alcohol dehydrogenase (EC 1.1.1.90), encoded by NC_004567.2_2716261_2715167.
- H2O + NADP + m-Tolualdehyde <-> 2 H+ + NADPH + m-toluate in the cytosol. rxn03935 (EC 1.2.1.28), encoded by NC_004567.2_2751340_2752707 or NC_004567.2_47257_48570.
- NAD + 2-Methylbenzyl alcohol <-> H+ + NADH + o-Tolualdehyde in the cytosol. rxn03650 (EC 1.1.1.90), encoded by NC_004567.2_2716261_2715167.
- H2O + NADP + o-Tolualdehyde <-> 2 H+ + NADPH + o-Toluate in the cytosol. rxn03934 (EC 1.2.1.28), encoded by NC_004567.2_2751340_2752707 or NC_004567.2_47257_48570.
- H2O + NAD + 3-Hydroxybenzaldehyde <-> 2 H+ + NADH + 3-Hydroxybenzoate in the cytosol. 3-hydroxybenzaldehyde:NAD+ oxidoreductase (EC 1.2.1.28), no gene assigned.